Butanoate metabolism in Chlamydia psittaci NJ1
Subsystem of Path2Models BMID000000142543, a genome-scale metabolic model of Chlamydia psittaci NJ1. It holds 3 reactions and 7 genes.
The model assigns no subsystems; reactions are grouped by the KEGG pathway of their KEGG reaction, so a group may be only a fragment of its pathway. Arrows are two-way because the pipeline did not curate directions.

reaction | equation | compartment | EC | gene rule | PMID
Succinate:ubiquinone oxidoreductase | succinate(2-) + Ubiquinone ⇌ Ubiquinol + fumarate(2-) | intracellular | 1.3.5.1 | B712_1038 or B712_1039 or B712_1040 | -
Acetyl-CoA:formate C-acetyltransferase | CoA + pyruvate ⇌ acetyl-CoA(4-) + formate | intracellular | 1.97.1.4, 2.3.1.54 | B712_0521 or B712_0522 or B712_0523 or B712_1003 | -
pyruvate:ferredoxin 2-oxidoreductase (CoA-acetylating) | H(+) + CO(2) + reduced ferredoxin + acetyl-CoA(4-) ⇌ CoA + oxidized ferredoxin + pyruvate | intracellular | 1.2.7.-, 1.2.7.1 | B712_0521 or B712_0522 or B712_0523 or B712_1003 | -